One subsystem of Results_151006_Aerobic_0.25_iMM904_NADcorrected_1127_FTHFLm_g_m_n_c (tlawrence3/Tasmanian-Devil), a genome-scale metabolic model of Saccharomyces cerevisiae S288C: 11 reactions and 12 genes.
The model file names no subsystems; reactions are grouped by the subsystem or pathway that their identifiers have in BiGG, VMH, KEGG or MetaCyc, so a group may be only a fragment of its pathway.

1. 4-aminobutyrate transaminase, EC 2.6.1.19
   4_Aminobutanoate + 2_Oxoglutarate -> L_Glutamate + Succinic_semialdehyde  (cytosol)
   Genes: UGA1

2. Glutamate 5-kinase, EC 2.7.2.11
   L_Glutamate -> L Glutamate 5 phosphate  (cytosol)
   Genes: PRO1

3. Glutamate-5-semialdehyde dehydrogenase, EC 1.2.1.41
   L Glutamate 5 phosphate -> L Glutamate 5 semialdehyde  (cytosol)
   Genes: PRO2

4. Glutamate 5 semialdehyde dehydrogenase, EC 1.2.1.41
   L Glutamate 5 phosphate -> L Glutamate 5 semialdehyde  (cytosol)
   Genes: PRO2

5. Succinate-semialdehyde dehydrogenase (NADP), EC 1.2.1.16, 1.2.1.79
   Succinic_semialdehyde -> Succinate  (cytosol)
   Genes: UGA2

6. Argininosuccinate lyase, EC 4.3.2.1
   N omega L Arginino succinate <-> L_Arginine + Fumarate  (cytosol)
   Genes: ARG4

7. Carbamoyl-phosphate synthase (glutamine-hydrolysing), EC 6.3.5.5
   L_Glutamine + Bicarbonate -> Carbamoyl_phosphate + L_Glutamate  (cytosol)
   Genes: (CPA2 and CPA1) or URA2

8. Ornithine Decarboxylase, EC 4.1.1.17
   Ornithine -> CO2 + Putrescine  (cytosol)
   Genes: SPE1

9. Ornithine transaminase, EC 2.6.1.13
   2_Oxoglutarate + Ornithine -> L Glutamate 5 semialdehyde + L_Glutamate  (cytosol)
   Genes: CAR2

10. Pyrroline-5-carboxylate reductase, EC 1.5.1.2
   1 Pyrroline 5 carboxylate -> L_Proline  (cytosol)
   Genes: PRO3

11. Proline oxidase  NAD   mitochondrial, EC 1.5.1.2, 1.5.99.8
   L_Proline -> 1 Pyrroline 5 carboxylate  (mitochondrion)
   Genes: PUT1

Subsystem: Arginine and proline metabolism